Folate metabolism in Homo sapiens
Subsystem of blankName (saracardoso/Metabolic_Models), a genome-scale metabolic model of Homo sapiens. It holds 62 reactions and 18 genes.

1. MAR03925, EC 1.5.1.34
   dihydrobiopterin + H+ + NADH ⇌ NAD+ + tetrahydrobiopterin  (cytosol)
   Genes: QDPR
   Evidence: PMID 7317032

2. MAR04654, EC 1.5.1.3
   folate + NADH ⇌ dihydrofolate + NAD+  (cytosol)
   Genes: DHFR2 or DHFR
   Evidence: PMID 15153070, 1631094, 6882460

3. MAR04332, EC 1.5.1.3
   dihydrofolate + H+ + NADH ⇌ NAD+ + THF  (cytosol)
   Genes: DHFR2 or DHFR
   Evidence: PMID 15153070, 1631094, 6882460

4. MAR03972
   formaldehyde + THF → 5,10-methylene-THF + H2O  (cytosol) Closed in the default model.

5. MAR04442, EC 1.5.1.5
   5,10-methenyl-THF + NADPH ⇌ 5,10-methylene-THF + NADP+  (cytosol)
   Genes: MTHFD1
   Evidence: PMID 12937168, 14597174, 15033905, 16171773, 23838, 3053686, 8218174

6. MAR04446, EC 1.5.1.20
   5,10-methylene-THF + 2 H+ + NADPH → 5-methyl-THF + NADP+  (cytosol)
   Genes: MTHFR
   Evidence: PMID 7920641

7. MAR04448, EC 1.5.1.20
   5,10-methylene-THF + 2 H+ + NADH → 5-methyl-THF + NAD+  (cytosol)
   Genes: MTHFR
   Evidence: PMID 1119805, 2383427

8. MAR08144, EC 1.5.1.5
   5,10-methenyl-THF + NADH ⇌ 5,10-methylene-THF + NAD+  (cytosol)
   Genes: MTHFD1

9. MAR04333, EC 1.5.1.3
   dihydrofolate + H+ + NADPH ⇌ NADP+ + THF  (cytosol)
   Genes: DHFR2 or DHFR
   Evidence: PMID 15153070, 16171773, 1631094, 6882460, 962851

10. MAR04338, EC 3.5.4.9, 6.3.4.3
   ATP + formate + THF → 10-formyl-THF + ADP + Pi  (cytosol)
   Genes: MTHFD1
   Evidence: PMID 12024029, 16171773, 3053686

11. MAR04336, EC 1.5.1.6
   10-formyl-THF + H2O + NADP+ → CO2 + H+ + NADPH + THF  (cytosol)
   Genes: ALDH1L2 or ALDH1L1
   Evidence: PMID 10204077, 12065246, 2733692, 3196754 Closed in the default model.

12. MAR08108, EC 6.3.2.17
   4 ATP + 4 glutamate + THF → 4 ADP + 4 H+ + pentaglutamyl-folate(THF) + 4 Pi  (cytosol)
   Genes: FPGS

13. MAR08109, EC 6.3.2.17
   ATP + glutamate + pentaglutamyl-folate(THF) → ADP + H+ + hexaglutamyl-folate(THF) + Pi  (cytosol)
   Genes: FPGS

14. MAR08110, EC 6.3.2.17
   ATP + glutamate + hexaglutamyl-folate(THF) → ADP + H+ + heptaglutamyl-folate(THF) + Pi  (cytosol)
   Genes: FPGS

15. MAR04503, EC 3.5.4.9
   10-formyl-THF + H+ ⇌ 5,10-methenyl-THF + H2O  (cytosol)
   Genes: MTHFD1
   Evidence: PMID 12937168, 16171773, 3053686

16. MAR03929, EC 4.3.1.4
   5,10-methenyl-THF + NH3 → 5-formiminotetrahydrofolate + H+  (cytosol)
   Genes: FTCD
   Evidence: PMID 10673422, 10773664, 14697341, 15272307, 7050870 Closed in the default model.

17. MAR07908, EC 6.3.2.17
   10-formyl-THF + 4 ATP + 4 glutamate → 10-formyl-THF-glu(5) + 4 ADP + 4 H+ + 4 Pi  (cytosol)
   Genes: FPGS

18. MAR07910, EC 6.3.2.17
   10-formyl-THF-glu(5) + ATP + glutamate → 10-formyl-THF-glu(6) + ADP + H+ + Pi  (cytosol)
   Genes: FPGS

19. MAR07912, EC 6.3.2.17
   10-formyl-THF-glu(6) + ATP + glutamate → 10-formyl-THF-glu(7) + ADP + H+ + Pi  (cytosol)
   Genes: FPGS

20. MAR04655, EC 1.5.1.3
   folate + NADPH ⇌ dihydrofolate + NADP+  (cytosol)
   Genes: DHFR2 or DHFR
   Evidence: PMID 15153070, 16171773, 1631094, 4396284, 6882460, 962851

21. MAR08105, EC 6.3.2.17
   4 ATP + dihydrofolate + 4 glutamate → 4 ADP + 4 H+ + pentaglutamyl-folate(DHF) + 4 Pi  (cytosol)
   Genes: FPGS

22. MAR08106, EC 6.3.2.17
   ATP + glutamate + pentaglutamyl-folate(DHF) → ADP + H+ + hexaglutamyl-folate(DHF) + Pi  (cytosol)
   Genes: FPGS

23. MAR08107, EC 6.3.2.17
   ATP + glutamate + hexaglutamyl-folate(DHF) → ADP + H+ + heptaglutamyl-folate(DHF) + Pi  (cytosol)
   Genes: FPGS

24. MAR04656, EC 1.5.1.3
   folate + NADPH → dihydrofolate + NADP+  (mitochondria)
   Genes: DHFR2 or DHFR
   Evidence: PMID 15153070, 16171773, 1631094, 4396284, 6882460, 962851

25. MAR04335, EC 1.5.1.3
   dihydrofolate + H+ + NADPH ⇌ NADP+ + THF  (mitochondria)
   Genes: DHFR2 or DHFR
   Evidence: PMID 15153070, 16171773, 1631094, 6882460, 962851

26. MAR03923, EC 1.8.1.4, 2.1.2.10
   glycine + NAD+ + THF → 5,10-methylene-THF + CO2 + H+ + NADH + NH3  (mitochondria)
   Genes: DLD and GCSH and AMT and GLDC
   Evidence: PMID 7916605 Closed in the default model.

27. MAR04340, EC 3.5.4.9, 6.3.4.3
   ATP + formate + THF → 10-formyl-THF + ADP + Pi  (mitochondria)
   Genes: MTHFD2 or MTHFD1L or MTHFD2L
   Evidence: PMID 12024029, 16171773, 3053686

28. MAR04505, EC 3.5.4.9
   10-formyl-THF + H+ → 5,10-methenyl-THF + H2O  (mitochondria)
   Genes: MTHFD2 or MTHFD1L or MTHFD2L
   Evidence: PMID 12937168, 16171773, 3053686 Closed in the default model.

29. MAR04440, EC 1.5.1.15
   5,10-methenyl-THF + NADH → 5,10-methylene-THF + NAD+  (mitochondria)
   Genes: MTHFD2 or MTHFD2L
   Evidence: PMID 12024029, 1392622, 16171773, 3258307, 8218174 Closed in the default model.

30. MAR04444, EC 1.5.1.5
   5,10-methenyl-THF + NADPH → 5,10-methylene-THF + NADP+  (mitochondria)
   Genes: MTHFD2 or MTHFD1 or MTHFD1L
   Evidence: PMID 12937168, 14597174, 15033905, 16171773, 23838, 3053686, 8218174 Closed in the default model.

31. MAR04665, EC 2.1.2.10
   5,10-methenyl-THF + H2O → 5-formyl-THF + H+  (mitochondria)
   Genes: DLD and GCSH and AMT and GLDC
   Evidence: PMID 7916605

32. MAR04666, EC 6.3.3.2
   5-formyl-THF + ATP → 5,10-methenyl-THF + ADP + Pi  (mitochondria)
   Genes: MTHFS
   Evidence: PMID 12207015, 12764149, 8522195

33. MAR07909, EC 6.3.2.17
   10-formyl-THF + 4 ATP + 4 glutamate → 10-formyl-THF-glu(5) + 4 ADP + 4 H+ + 4 Pi  (mitochondria)
   Genes: FPGS

34. MAR07911, EC 6.3.2.17
   10-formyl-THF-glu(5) + ATP + glutamate → 10-formyl-THF-glu(6) + ADP + H+ + Pi  (mitochondria)
   Genes: FPGS

35. MAR07913, EC 6.3.2.17
   10-formyl-THF-glu(6) + ATP + glutamate → 10-formyl-THF-glu(7) + ADP + H+ + Pi  (mitochondria)
   Genes: FPGS

36. MAR08115, EC 6.3.2.17
   4 ATP + 4 glutamate + THF → 4 ADP + 4 H+ + pentaglutamyl-folate(THF) + 4 Pi  (mitochondria)
   Genes: FPGS

37. MAR08116, EC 6.3.2.17
   ATP + glutamate + pentaglutamyl-folate(THF) → ADP + H+ + hexaglutamyl-folate(THF) + Pi  (mitochondria)
   Genes: FPGS

38. MAR08117, EC 6.3.2.17
   ATP + glutamate + hexaglutamyl-folate(THF) → ADP + H+ + heptaglutamyl-folate(THF) + Pi  (mitochondria)
   Genes: FPGS

39. MAR08112, EC 6.3.2.17
   4 ATP + dihydrofolate + 4 glutamate → 4 ADP + 4 H+ + pentaglutamyl-folate(DHF) + 4 Pi  (mitochondria)
   Genes: FPGS

40. MAR08113, EC 6.3.2.17
   ATP + glutamate + pentaglutamyl-folate(DHF) → ADP + H+ + hexaglutamyl-folate(DHF) + Pi  (mitochondria)
   Genes: FPGS

41. MAR08114, EC 6.3.2.17
   ATP + glutamate + hexaglutamyl-folate(DHF) → ADP + H+ + heptaglutamyl-folate(DHF) + Pi  (mitochondria)
   Genes: FPGS

42. MAR09726, EC 2.1.2.5
   5-formyl-THF + glutamate → H+ + THF + N-formyl-L-glutamate  (cytosol)
   Genes: FTCD Closed in the default model.

43. MAR07922, EC 3.4.19.9
   10-formyl-THF-glu(7) + H2O → 10-formyl-THF-glu(6) + glutamate  (extracellular)
   Genes: GGH

44. MAR07921, EC 3.4.19.9
   10-formyl-THF-glu(6) + H2O → 10-formyl-THF-glu(5) + glutamate  (extracellular)
   Genes: GGH

45. MAR07920, EC 3.4.19.9
   10-formyl-THF-glu(5) + 4 H2O → 10-formyl-THF + 4 glutamate  (extracellular)
   Genes: GGH

46. MAR07925, EC 3.4.19.9
   10-formyl-THF-glu(7) + H2O → 10-formyl-THF-glu(6) + glutamate  (lysosome)
   Genes: GGH

47. MAR07919, EC 3.4.19.9
   10-formyl-THF-glu(6) + H2O → 10-formyl-THF-glu(5) + glutamate  (lysosome)
   Genes: GGH

48. MAR07916, EC 3.4.19.9
   10-formyl-THF-glu(5) + 4 H2O → 10-formyl-THF + 4 glutamate  (lysosome)
   Genes: GGH

49. MAR08139, EC 3.4.19.9
   H2O + heptaglutamyl-folate(DHF) → glutamate + hexaglutamyl-folate(DHF)  (extracellular)
   Genes: GGH

50. MAR08135, EC 3.4.19.9
   H2O + hexaglutamyl-folate(DHF) → glutamate + pentaglutamyl-folate(DHF)  (extracellular)
   Genes: GGH

51. MAR08129, EC 3.4.19.9
   4 H2O + pentaglutamyl-folate(DHF) → dihydrofolate + 4 glutamate  (extracellular)
   Genes: GGH

52. MAR08140, EC 3.4.19.9
   H2O + heptaglutamyl-folate(DHF) → glutamate + hexaglutamyl-folate(DHF)  (lysosome)
   Genes: GGH

53. MAR08136, EC 3.4.19.9
   H2O + hexaglutamyl-folate(DHF) → glutamate + pentaglutamyl-folate(DHF)  (lysosome)
   Genes: GGH

54. MAR08130, EC 3.4.19.9
   4 H2O + pentaglutamyl-folate(DHF) → dihydrofolate + 4 glutamate  (lysosome)
   Genes: GGH

55. MAR08141, EC 3.4.19.9
   H2O + heptaglutamyl-folate(THF) → glutamate + hexaglutamyl-folate(THF)  (extracellular)
   Genes: GGH

56. MAR08137, EC 3.4.19.9
   H2O + hexaglutamyl-folate(THF) → glutamate + pentaglutamyl-folate(THF)  (extracellular)
   Genes: GGH

57. MAR08132, EC 3.4.19.9
   4 H2O + pentaglutamyl-folate(THF) → 4 glutamate + THF  (extracellular)
   Genes: GGH

58. MAR08142, EC 3.4.19.9
   H2O + heptaglutamyl-folate(THF) → glutamate + hexaglutamyl-folate(THF)  (lysosome)
   Genes: GGH

59. MAR08138, EC 3.4.19.9
   H2O + hexaglutamyl-folate(THF) → glutamate + pentaglutamyl-folate(THF)  (lysosome)
   Genes: GGH

60. MAR08133, EC 3.4.19.9
   4 H2O + pentaglutamyl-folate(THF) → 4 glutamate + THF  (lysosome)
   Genes: GGH

61. MAR08143, EC 6.3.3.2
   5-formyl-THF + ATP → 5,10-methenyl-THF + ADP + Pi  (cytosol)
   Genes: MTHFS

62. MAR08758, EC 1.5.1.6
   formate + NAD+ → CO2 + NADH  (cytosol)
   Genes: ALDH1L2 or ALDH1L1 Closed in the default model.